One subsystem of KBase model GCF_001447335.1, a genome-scale metabolic model of Aeromonas schubertii: 6 reactions and 6 genes.
The model file names no subsystems; reactions are grouped by the subsystem or pathway that their identifiers have in BiGG, VMH, KEGG or MetaCyc, so a group may be only a fragment of its pathway.

- S-Adenosyl-L-methionine + S + Dethiobiotin -> L-Methionine + H+ + BIOT + 5'-Deoxyadenosine in the cytosol. Biotin synthase (EC 2.8.1.6), encoded by WL1483_RS05905.
- NADH + H+ + 2-C-methyl-D-erythritol2-4-cyclodiphosphate -> H2O + NAD + 1-Hydroxy-2-methyl-2-butenyl 4-diphosphate in the cytosol. 2C-methyl-D-erythritol 2,4 cyclodiphosphate dehydratase, encoded by WL1483_RS08020.
- 3 Fumarate + ProtoporphyrinogenIX <-> 3 Succinate + Protoporphyrin in the cytosol. protoporphyrinogen oxidase (anaerobic) (EC 1.3.3.4), encoded by WL1483_RS00270.
- ATP + L-Tyrosine + L-Cysteine + 1-deoxy-D-xylulose5-phosphate -> H2O + CO2 + PPi + AMP + L-Alanine + 2 H+ + 4-Methyl-5--2-phosphoethyl-thiazole + 4-Hydroxy-benzylalcohol in the cytosol. thiazole phosphate synthesis, encoded by WL1483_RS19355 and WL1483_RS19345 and WL1483_RS19350.
- S-Adenosyl-L-methionine + 2-Demethylmenaquinone 8 -> S-Adenosyl-homocysteine + H+ + Menaquinone 8 in the cytosol. S-adenosylmethione:2-demethylmenaquinone methyltransferase, no gene assigned.
- H2O + NAD + AIR -> NADH + 2 Formate + 4 H+ + 4-Amino-5-phosphomethyl-2-methylpyrimidine in the cytosol. 4-amino-2-methyl-5-phosphomethylpyrimidine synthetase, no gene assigned.

Genes: WL1483_RS05905, WL1483_RS08020, WL1483_RS00270, WL1483_RS19355, WL1483_RS19345, WL1483_RS19350

Subsystem: Cofactor and Prosthetic Group Biosynthesis